One subsystem of B_bin.2 (SizheQiu/OralMicroIX), a genome-scale metabolic model of an organism or community that the file does not name: 12 reactions.
The model file names no subsystems; reactions are grouped by the subsystem or pathway that their identifiers have in BiGG, VMH, KEGG or MetaCyc, so a group may be only a fragment of its pathway.

1. 4 Aminobenzoate mitochondrial transport via diffusion
   4-Aminobenzoate [cytosol] <=> 4-Aminobenzoate [extracellular space]
   MetaNetX MNXR94995

2. AM2Et
   2-Aminoethylphosphonate [extracellular space] => 2-Aminoethylphosphonate [cytosol]

3. Release of biotin across the basolatral membrane
   Biotin [cytosol] <=> Biotin [extracellular space]
   Rhea 28458, 28459; MetaNetX MNXR96333

4. DH23t
   2,3-Dihydroxybenzoate [cytosol] + H+ [cytosol] => 2,3-dihydroxybenzoate [extracellular space]

5. Fumarate transport via diffusion (reversible)
   Fumarate [extracellular space] <=> Fumarate [cytosol]
   MetaNetX MNXR99715

6. HAMt
   Hydroxylamine [extracellular space] => Hydroxylamine [cytosol]

7. IBTOLt
   Isobutanol [cytosol] => Isobutanol [extracellular space]

8. ICAPt
   Isocaproate [cytosol] => Isocaproate [extracellular space]

9. Transport of (R)-Pantothenate
   (R)-Pantothenate [extracellular space] <=> (R)-Pantothenate [cytosol]
   Rhea 34975, 34976; MetaNetX MNXR103051

10. Succinate transport via diffusion
   Succinate [extracellular space] <=> Succinate [cytosol]
   MetaNetX MNXR104619

11. Thiamine transprot (passive - red blood cell)
   Thiamin [extracellular space] <=> Thiamin [cytosol]
   MetaNetX MNXR131128

12. TMAMt
   Trimethylamine [extracellular space] <=> Trimethylamine [cytosol]

Subsystem: Transport of unknown mechanism